AGORA2 Streptococcus agalactiae GB00190: Nucleotide interconversion
Organism: Streptococcus agalactiae GB00190
70 reactions and 49 genes.

reaction | equation | compartment | EC | gene rule | PMID
23PDE2: 2,3-Cyclic UMP 3-nucleotidohydrolase | 2,3-cyclic UMP(1-) + Water => 3-UMP(2-) + proton | cytosol | 3.1.4.16 | WP_000033934.1 or SAG0314_RS110455 | -
23PDE4: 2,3-Cyclic CMP 3-nucleotidohydrolase | 2,3-Cyclic CMP + Water => 3-cmp + proton | cytosol | 3.1.4.16 | WP_000033934.1 or SAG0314_RS110455 | -
23PDE7: 2,3-Cyclic AMP 3-nucleotidohydrolase | 2,3-Cyclic AMP + Water => 3-AMP(2-) + proton | cytosol | 3.1.4.16 | WP_000033934.1 or SAG0314_RS110455 | -
23PDE9: 2,3-Cyclic GMP 3-nucleotidohydrolase | 2,3-Cyclic GMP + Water => 3-GMP + proton | cytosol | 3.1.4.16 | SAG0314_RS110455 or WP_000033934.1 | -
ADK1: Adenylate Kinase | AMP + ATP <=> 2 ADP | cytosol | 2.7.4.3 | 1154905.3.1244_17.peg | -
ADK3: Adentylate Kinase (GTP) | AMP + GTP <=> ADP + GDP | cytosol | 2.7.4.10, 2.7.4.4 | 1154905.3.1244_17.peg | -
ADNCYC: Adenylate Cyclase | ATP => 3,5-cyclic AMP(1-) + Diphosphate | cytosol | 4.6.1.1 | (SAG0314_RS116875 or WP_000149079.1) or (SAG0314_RS116875 or WP_000149079.1) | -
ADPRDP: ADPribose Diphosphatase | ADPribose + Water => AMP + 2 proton + alpha-D-Ribose 5-phosphate | cytosol | 3.6.1.13 | QOR44_RS07540 [WP_000344991.1] or SAG0314_RS111495 | -
BPNT: 3, 5-Bisphosphate Nucleotidase | Water + adenosine 3,5-bismonophosphate(4-) => AMP + hydrogenphosphate | cytosol | 3.1.3.7, 3.1.3.97 | - | -
CYTDK1: ATPcytidine 5-Phosphotransferase | ATP + Cytidine => ADP + CMP + proton | cytosol | 2.7.1.213, 2.7.1.48 | SAG0314_RS118120 or udk [WP_001227823.1] | -
CYTDK2: cytidine kinase (GTP) | Cytidine + GTP => CMP + GDP + proton | cytosol | 2.7.1.213, 2.7.1.48 | SAG0314_RS118120 or udk [WP_001227823.1] | -
CYTK1: Cytidylate Kinase (CMP) | ATP + CMP <=> ADP + CDP | cytosol | 2.7.4.14, 2.7.4.25 | SAG0314_RS113150 or WP_001084715.1 | -
ADK5: adenylate kinase (CTP) | AMP + CTP <=> ADP + CDP | cytosol | - | 1154905.3.1244_17.peg | -
NDPK3: Nucleoside-Diphosphate Kinase (ATP:CDP) | ATP + CDP <=> ADP + CTP | cytosol | 2.7.4.6 | SAG0314_RS117775 or ndk [WP_000438313.1] | -
RNTR3: ribonucleoside-triphosphate reductase (CTP) | CTP + Reduced thioredoxin => dCTP + Water + Oxidized thioredoxin | cytosol | 1.17.4.2 | SAG0314_RS116335 | -
ADK8: adenylate kinase (dCTP) | AMP + dCTP <=> ADP + dCDP | cytosol | - | 1154905.3.1244_17.peg | -
CYTK2: Cytidylate Kinase (dCMP) | ATP + dCMP <=> ADP + dCDP | cytosol | 2.7.4.13, 2.7.4.14, 2.7.4.25 | SAG0314_RS113150 or WP_001084715.1 | -
NDPK7: Nucleoside-Diphosphate Kinase (ATP:dCDP) | ATP + dCDP <=> ADP + dCTP | cytosol | 2.7.4.6 | SAG0314_RS117775 or ndk [WP_000438313.1] | -
RNDR3: Ribonucleoside-Diphosphate Reductase (CDP) | CDP + Reduced thioredoxin => dCDP + Water + Oxidized thioredoxin | cytosol | 1.17.4.1 | (SAG0314_RS115495 or SAG0314_RS118160) and (SAG0314_RS118155 or SAG0314_RS115485) and (SAG0314_RS110460 or SAG0314_RS115490) | -
DURIK1: Deoxyuridine Kinase (ATP:Deoxyuridine) | ATP + Deoxyuridine => ADP + dUMP + proton | cytosol | 2.7.1.145, 2.7.1.21 | SAG0314_RS116960 or QOR44_RS05390 [WP_000068109.1] | -
TMDS: Thymidylate Synthase | dUMP + 5,10-Methylenetetrahydrofolate => 7,8-Dihydrofolate + dTMP | cytosol | 2.1.1.45 | 1154905.3.103_20.peg | -
DTMPK: DTMP Kinase | ATP + dTMP => ADP + dTDP | cytosol | 2.7.4.12, 2.7.4.13, 2.7.4.9 | WP_000715592.1 or SAG0314_RS111650 | -
ADK10: adenylate kinase (dTTP) | AMP + dTTP <=> ADP + dTDP | cytosol | - | 1154905.3.1244_17.peg | -
NDPK4: Nucleoside-Diphosphate Kinase (ATP:dTDP) | ATP + dTDP <=> ADP + dTTP | cytosol | 2.7.4.6 | SAG0314_RS117775 or ndk [WP_000438313.1] | -
URIDK3: ATP:dUMP Phosphotransferase | ATP + dUMP <=> ADP + dUDP | cytosol | 3.2.1.18 | SAG0314_RS112595 or gmk [WP_000003861.1] | -
ADK11: adenylate kinase (dUTP) | AMP + dUTP <=> ADP + dUDP | cytosol | - | 1154905.3.1244_17.peg | -
NDPK6: Nucleoside-Diphosphate Kinase (ATP:dUDP) | ATP + dUDP <=> ADP + dUTP | cytosol | 2.7.4.6 | SAG0314_RS117775 or ndk [WP_000438313.1] | -
DURIPP: Deoxyuridine Phosphorylase | Deoxyuridine + hydrogenphosphate <=> 2-Deoxy-D-ribose 1-phosphate + uracil | cytosol | 2.4.2.1, 2.4.2.2, 2.4.2.3, 2.4.2.4 | (SAG0314_RS116450 or SAG0314_RS116440) or (WP_000173383.1 or deoD [WP_000022113.1]) | -
NDPK1: Nucleoside-Diphosphate Kinase (ATP:GDP) | ATP + GDP <=> ADP + GTP | cytosol | 2.7.4.6 | SAG0314_RS117775 or ndk [WP_000438313.1] | -
NDPK10: Nucleoside-Diphosphate Kinase (ATP:DIDP) | ATP + dIDP <=> ADP + dITP(4-) | cytosol | 2.7.4.6 | ndk [WP_000438313.1] | -
NDPK2: Nucleoside-Diphosphate Kinase (ATP:UDP) | ATP + UDP <=> ADP + UTP | cytosol | 2.7.4.6 | 1154905.3.394_16.peg | -
CTPS1: CTP Synthase (NH3) | ATP + Ammonium + UTP => ADP + CTP + 2 proton + hydrogenphosphate | cytosol | 6.3.4.2 | SAG0314_RS114655 or (WP_000514054.1 or SAG0314_RS114745) | -
CYTDK4: UTPcytidine 5-phosphotransferase | Cytidine + UTP => CMP + proton + UDP | cytosol | 2.7.1.48 | SAG0314_RS118120 or udk [WP_001227823.1] | -
RNTR4: ribonucleoside-triphosphate reductase (UTP) | Reduced thioredoxin + UTP => dUTP + Water + Oxidized thioredoxin | cytosol | 1.17.4.2 | SAG0314_RS116335 | -
UTPATPT: Uridine triphosphate:AMP phosphotransferase | AMP + UTP <=> ADP + UDP | cytosol | 2.7.4.10 | 1154905.3.1244_17.peg | -
NPPH: ATP:nucleoside-phosphate phosphotransferase | ATP + Nucleoside phosphate <=> ADP + Nucleoside diphosphate | cytosol | - | SAG0314_RS112595 or gmk [WP_000003861.1] | -
NTD7: 5-Nucleotidase (AMP) | AMP + Water => Adenosine + hydrogenphosphate | cytosol | 3.1.3.5 | SAG0314_RS119205 | -
ADNK1: Adenosine Kinase | Adenosine + ATP => ADP + AMP + proton | cytosol | 2.7.1.20, 2.7.1.74 | WP_000930248.1 or SAG0314_RS111300 | -
PUNP1: Purine-Nucleoside Phosphorylase (Adenosine) | Adenosine + hydrogenphosphate <=> Adenine + alpha-D-Ribose 1-phosphate | cytosol | 2.4.2.1 | (SAG0314_RS116440 or SAG0314_RS116450) or (WP_000173383.1 or deoD [WP_000022113.1]) | -
PUNP7: Purine-Nucleoside Phosphorylase (Xanthosine) | hydrogenphosphate + xanthosine <=> alpha-D-Ribose 1-phosphate + Xanthine | cytosol | 2.4.2.-, 2.4.2.1 | (SAG0314_RS116450 or SAG0314_RS116440) or (WP_000173383.1 or deoD [WP_000022113.1]) | -
RNDR1: Ribonucleoside-Diphosphate Reductase (ADP) | ADP + Reduced thioredoxin => dADP + Water + Oxidized thioredoxin | cytosol | 1.17.4.1 | (SAG0314_RS115485 or SAG0314_RS118155) and (SAG0314_RS115490 or SAG0314_RS110460) and (SAG0314_RS115495 or SAG0314_RS118160) | -
ADK7: adenylate kinase (dATP) | AMP + dATP <=> ADP + dADP | cytosol | - | 1154905.3.1244_17.peg | -
GK2: guanylate kinase (GMPdATP) | dATP + GMP <=> dADP + GDP | cytosol | 2.7.4.8 | gmk [WP_000003861.1] or SAG0314_RS112595 | -
NDPK8: Nucleoside-Diphosphate Kinase (ATP:dADP) | ATP + dADP <=> ADP + dATP | cytosol | 2.7.4.6 | SAG0314_RS117775 or ndk [WP_000438313.1] | -
r0345: ATP:AMP Phosphotransferase Ec:2.7.4.11 | ATP + dAMP(2-) <=> ADP + dADP | cytosol | 2.7.4.11 | SAG0314_RS113700 or WP_001050420.1 | -
RNDR2: Ribonucleoside-Diphosphate Reductase (GDP) | GDP + Reduced thioredoxin => dGDP + Water + Oxidized thioredoxin | cytosol | 1.17.4.1 | (SAG0314_RS115485 or SAG0314_RS118155) and (SAG0314_RS110460 or SAG0314_RS115490) and (SAG0314_RS115495 or SAG0314_RS118160) | -
ADK9: adenylate kinase (dGTP) | AMP + dGTP <=> ADP + dGDP | cytosol | - | 1154905.3.1244_17.peg | -
DGK1: Deoxyguanylate Kinase (dGMP:ATP) | ATP + dGMP <=> ADP + dGDP | cytosol | 2.7.4.12, 2.7.4.13, 2.7.4.8 | (SAG0314_RS112595 or gmk [WP_000003861.1]) or (SAG0314_RS112595 or gmk [WP_000003861.1]) | -
NDPK5: Nucleoside-Diphosphate Kinase (ATP:dGDP) | ATP + dGDP <=> ADP + dGTP | cytosol | 2.7.4.6 | SAG0314_RS117775 or ndk [WP_000438313.1] | -
NTPTP1: Nucleoside triphosphate tripolyhydrolase | dGTP + Water => Deoxyguanosine + triphosphate(5-) | cytosol | 3.1.5.1 | SAG0314_RS115070 | -
r0456: ATP:Deoxyguanosine 5-Phosphotransferase | ATP + Deoxyguanosine => ADP + dGMP + proton | cytosol | 2.7.1.113 | ((SAG0314_RS114530 or WP_000909526.1) and SAG0314_RS114530) or SAG0314_RS114530 | -
NTD8: 5-Nucleotidase (dGMP) | dGMP + Water => Deoxyguanosine + hydrogenphosphate | cytosol | 3.1.3.5, 3.1.3.89 | SAG0314_RS119205 | -
ADK2: adenylate kinase (Inorganic triphosphate) | AMP + triphosphate(5-) <=> ADP + Diphosphate | cytosol | 2.7.4.3 | SAG0314_RS113700 or WP_001050420.1 | -
RNDR4: Ribonucleoside-Diphosphate Reductase (UDP) | Reduced thioredoxin + UDP => dUDP + Water + Oxidized thioredoxin | cytosol | 1.17.4.1 | (SAG0314_RS115495 or SAG0314_RS118160) and (SAG0314_RS110460 or SAG0314_RS115490) and (SAG0314_RS115485 or SAG0314_RS118155) | -
RNTR1: ribonucleoside-triphosphate reductase (ATP) | ATP + Reduced thioredoxin => dATP + Water + Oxidized thioredoxin | cytosol | 1.17.4.2 | SAG0314_RS116335 | -
RNTR2: ribonucleoside-triphosphate reductase (GTP) | GTP + Reduced thioredoxin => dGTP + Water + Oxidized thioredoxin | cytosol | 1.17.4.2 | SAG0314_RS116335 | -
TMDK1: Thymidine Kinase (ATP:Thymidine) | ATP + Thymidine => ADP + dTMP + proton | cytosol | 2.7.1.145, 2.7.1.21 | SAG0314_RS116960 or QOR44_RS05390 [WP_000068109.1] | -
UMPK: UMP Kinase | ATP + UMP <=> ADP + UDP | cytosol | 2.7.4.14, 2.7.4.22, 2.7.4.4 | (SAG0314_RS113700 or WP_001050420.1) or (gmk [WP_000003861.1] or SAG0314_RS112595) | -
ADSS: Adenylosuccinate Synthase | L-aspartate + GTP + IMP => N6-(1,2-Dicarboxyethyl)-AMP + GDP + 2 proton + hydrogenphosphate | cytosol | 6.3.4.4 | 1154905.3.1072.peg | -
CYTDK3: ITPcytidine 5-phosphotransferase | Cytidine + ITP(3-) => CMP + proton + IDP(3-) | cytosol | 2.7.4.14 | SAG0314_RS113150 or WP_001084715.1 | -
NDPK9: Nucleoside-Diphosphate Kinase (ATP:IDP) | ATP + IDP(3-) <=> ADP + ITP(3-) | cytosol | 2.7.4.6 | SAG0314_RS117775 or ndk [WP_000438313.1] | -
DADA: Deoxyadenosine Deaminase | 2-deoxyadenosine + Water + proton => Deoxyinosine + Ammonium | cytosol | 3.5.4.4 | SAG0314_RS114945 or WP_000189639.1 | -
DADNK: Deoxyadenosine Kinase | ATP + 2-deoxyadenosine => ADP + dAMP(2-) + proton | cytosol | 2.7.1.145, 2.7.1.74, 2.7.1.76 | SAG0314_RS114530 and (SAG0314_RS114530 or WP_000909526.1) | -
NTD6: 5-Nucleotidase (dAMP) | dAMP(2-) + Water => 2-deoxyadenosine + hydrogenphosphate | cytosol | 3.1.3.5, 3.1.3.89 | SAG0314_RS119205 | -
GK1: Guanylate Kinase (GMP:ATP) | ATP + GMP <=> ADP + GDP | cytosol | 2.7.4.8 | (gmk [WP_000003861.1] or SAG0314_RS112595) or (SAG0314_RS112595 or gmk [WP_000003861.1]) | -
GMPR: GMP Reductase | GMP + 2 proton + Nicotinamide adenine dinucleotide phosphate - reduced => IMP + Nicotinamide adenine dinucleotide phosphate + Ammonium | cytosol | 1.7.1.7 | 1154905.3.575.peg | -
IMPD: IMP Dehydrogenase | Water + IMP + Nicotinamide adenine dinucleotide => proton + Nicotinamide adenine dinucleotide - reduced + Xanthosine 5-phosphate | cytosol | 1.1.1.205 | 1154905.3.454_19.peg | -
GMPS2: GMP Synthase | ATP + L-glutamine + Water + Xanthosine 5-phosphate => AMP + L-glutamate + GMP + 2 proton + Diphosphate | cytosol | 6.3.5.2 | 1154905.3.773_17.peg | -
NTD9: 5-Nucleotidase (GMP) | GMP + Water => Guanosine + hydrogenphosphate | cytosol | 3.1.3.5 | SAG0314_RS119205 | -
NTD10: 5-Nucleotidase (XMP) | Water + Xanthosine 5-phosphate => hydrogenphosphate + xanthosine | cytosol | 3.1.3.5 | SAG0314_RS119205 | -

Genes: WP_000033934.1, SAG0314_RS110455, 1154905.3.1244_17.peg, SAG0314_RS113700, WP_001050420.1, SAG0314_RS116875, WP_000149079.1, WP_000930248.1, SAG0314_RS111300, QOR44_RS07540, SAG0314_RS111495, 1154905.3.1072.peg, SAG0314_RS114655, WP_000514054.1, SAG0314_RS114745, SAG0314_RS118120, udk, SAG0314_RS113150, WP_001084715.1, SAG0314_RS114945, WP_000189639.1, SAG0314_RS114530, WP_000909526.1, SAG0314_RS112595, gmk, WP_000715592.1, SAG0314_RS111650, SAG0314_RS116960, QOR44_RS05390, SAG0314_RS116450, SAG0314_RS116440, WP_000173383.1, deoD, 1154905.3.575.peg, 1154905.3.773_17.peg, 1154905.3.454_19.peg, SAG0314_RS117775, ndk, 1154905.3.394_16.peg, SAG0314_RS119205, SAG0314_RS115070, SAG0314_RS115485, SAG0314_RS118155, SAG0314_RS115490, SAG0314_RS110460, SAG0314_RS115495, SAG0314_RS118160, SAG0314_RS116335, 1154905.3.103_20.peg